One subsystem of CAG-269_sp904419495 (ParkinsonLab/Chicken_microbiome), a genome-scale metabolic model of an organism or community that the file does not name: 3 reactions and 1 gene.

- H+ + NADH + Maleylacetate -> NAD + 3-Oxoadipate in the cytosol. 3-oxoadipate:NAD+ oxidoreductase (EC 1.3.1.32), encoded by k141_285_1453_29.
- H+ + NADPH + Maleylacetate -> NADP + 3-Oxoadipate in the cytosol. 3-oxoadipate:NADP+ oxidoreductase (EC 1.3.1.32), encoded by k141_285_1453_29.
- H+ + NADH + 5-Methylmaleylacetate -> NAD + 2-Methyl-3-oxoadipate in the cytosol. maleylacetate reductase (EC 1.3.1.32), encoded by k141_285_1453_29.

Subsystem: gamma-resorcylate degradation II